A KEGG organism pathway
Organism: Actinomyces sp. oral taxon 414 (Prokaryotes > Bacteria > Actinomycetota > Actinomyces)
The steps and any description are KEGG's general ones. This genome's genes are matched to them by orthology.

[Reactions]
- 6-Sulfo-beta-D-quinovose <=> 6-Deoxy-6-sulfo-D-fructose (R10765, EC 5.3.1.31). Catalysed by sulfoquinovose isomerase: AM609_14970.
- (2R)-3-Sulfolactate <=> 3-Sulfopyruvate. (2R)-3-Sulfolactate + NAD+ <=> 3-Sulfopyruvate + NADH + H+ (R07136, EC 1.1.1.37). Catalysed by malate dehydrogenase: AM609_09175.

This pathway is Sulfoquinovose metabolism - Actinomyces sp. oral taxon 414.
KEGG pathway acq00566
